Citric acid cycle in Fusobacterium nucleatum subsp. animalis D11
Subsystem of AGORA 1.03 Fusobacterium nucleatum subsp. animalis D11, a genome-scale metabolic model of Fusobacterium nucleatum subsp. animalis D11. It holds 13 reactions and 6 genes.

- Flavin adenine dinucleotide reduced + Ubiquinone-8 <-> Flavin adenine dinucleotide oxidized + Ubiquinol-8 in the cytosol. succinate dehyrdogenase, no gene assigned.
- Citrate <-> Isocitrate in the cytosol. Aconitase (EC 4.2.1.3), no gene assigned.
- Isocitrate + Nicotinamide adenine dinucleotide phosphate -> 2-Oxoglutarate + carbon dioxide + Nicotinamide adenine dinucleotide phosphate - reduced in the cytosol. Isocitrate Dehydrogenase (NADP), no gene assigned.
- Citrate -> acetate + Oxaloacetate in the cytosol. Citrate Lyase (EC 4.1.3.6), encoded by 556264.3.peg.1853 and 556264.3.peg.1854 and 556264.3.peg.1855.
- Acetyl-CoA + Water + Oxaloacetate -> Citrate + Coenzyme A + proton in the cytosol. citrate synthase (EC 2.3.3.1, 2.3.3.16, 2.3.3.3), no gene assigned.
- (S)-malate(2-) + Nicotinamide adenine dinucleotide <-> proton + Nicotinamide adenine dinucleotide - reduced + Oxaloacetate in the cytosol. Malate Dehydrogenase (EC 1.1.1.299, 1.1.1.37), no gene assigned.
- ATP + Oxaloacetate <-> ADP + carbon dioxide + Phosphoenolpyruvate in the cytosol. phosphoenolpyruvate carboxykinase, encoded by 556264.3.peg.131.
- Fumarate + Ubiquinol-8 -> Ubiquinone-8 + Succinate in the cytosol. fumarate reductase, no gene assigned.
- Flavin adenine dinucleotide oxidized + Succinate <-> Flavin adenine dinucleotide reduced + Fumarate in the cytosol. succinate dehydrogenase (EC 1.3.5.1), no gene assigned.
- Fumarate + Water <-> (S)-malate(2-) in the cytosol. Fumarase (EC 4.2.1.2), no gene assigned.
- (S)-malate(2-) + Nicotinamide adenine dinucleotide -> carbon dioxide + Nicotinamide adenine dinucleotide - reduced + pyruvate in the cytosol. malic enzyme (NAD) (EC 1.1.1.38, 1.1.1.39), encoded by 556264.3.peg.1514.
- ATP + Bicarbonate + pyruvate -> ADP + proton + Oxaloacetate + hydrogenphosphate in the cytosol. pyruvate carboxylase (EC 6.4.1.1), encoded by 556264.3.peg.1857.
- Ubiquinone-8 + Succinate -> Fumarate + Ubiquinol-8 in the cytosol. succinate dehydrogenase (irreversible), no gene assigned.